One subsystem of AGORA2 Salmonella enterica subsp enterica serovar Javiana str GA MM04042433, a genome-scale metabolic model of Salmonella enterica subsp enterica serovar Javiana str GA MM04042433, version 2.01: 4 reactions and 5 genes.

1. Dimethylallyltranstransferase, EC 2.5.1.1
   Dimethylallyl diphosphate + Isopentenyl diphosphate => Geranyl diphosphate + Diphosphate  (cytosol)
   Genes: (SEEJ0720_RS45425 or WP_000348074.1) and unknown gene and (WP_001047354.1 or SEEJ0720_RS27980) and unknown gene
   Rhea 22411; KEGG R01658; MetaNetX MNXR97512

2. Geranyltranstransferase, EC 2.5.1.10
   Geranyl diphosphate + Isopentenyl diphosphate => Farnesyl diphosphate + Diphosphate  (cytosol)
   Genes: ((WP_001047354.1 or SEEJ0720_RS27980) and unknown gene and (SEEJ0720_RS45425 or WP_000348074.1) and unknown gene) or (SEEJ0720_RS45425 or WP_000348074.1)
   Rhea 19364; KEGG R02003; MetaNetX MNXR99634

3. Farnesyltranstransferase, EC 2.5.1.29
   Farnesyl diphosphate + Isopentenyl diphosphate => 2-trans,6-trans,10-trans-geranylgeranyl diphosphate(3-) + Diphosphate  (cytosol)
   Genes: SEEJ0720_RS27980 or WP_001047354.1
   MetaNetX MNXR55435

4. Farnesyltranstransferase (Trans, Trans, Cis-Geranylgeranyl Diphosphate-Generating), EC 2.5.1.-
   Farnesyl diphosphate + Isopentenyl diphosphate => Diphosphate + trans,trans,cis-Geranylgeranyl diphosphate  (cytosol)
   Genes: SEEJ0720_RS26055
   MetaNetX MNXR99666

Genes: SEEJ0720_RS45425, WP_000348074.1, WP_001047354.1, SEEJ0720_RS27980, SEEJ0720_RS26055

Subsystem: Cholesterol metabolism